TBhypo9906Balanced (celawson87/reverseEcology): Auxin biosynthesis|Tryptophan synthesis
Organism: an organism or community that the file does not name
3 reactions and 1 gene.

- Indoleglycerol phosphate <-> Glyceraldehyde3-phosphate + indol in the cytoplasm. (1S,2R)-1-C-(indol-3-yl)glycerol 3-phosphate (EC 4.1.2.8, 4.2.1.20), encoded by kb|g.234916.CDS.530 and unknown gene.
- indol + L-Serine -> H2O + L-Tryptophan in the cytoplasm. L-Serine hydro-lyase (adding indoleglycerol-phosphate) (EC 4.2.1.20), encoded by kb|g.234916.CDS.530 and unknown gene.
- Indoleglycerol phosphate + L-Serine -> H2O + Glyceraldehyde3-phosphate + L-Tryptophan in the cytoplasm. L-Serine hydro-lyase (adding indoleglycerol-phosphate) (EC 4.2.1.20), encoded by kb|g.234916.CDS.530 and unknown gene.